Degradation of aromatic compounds - Pseudomonas aeruginosa NCGM 1900
KEGG pathway paeb01220
Organism: Pseudomonas aeruginosa NCGM 1900 (Prokaryotes > Bacteria > other Gammaproteobacteria > Pseudomonas)
Projected from a reference pathway through KEGG orthologs, so not all of it need apply to this organism.
Class: Pathway map

Benzoate degradation, benzoate => catechol / methylbenzoate => methylcatechol (module M00551, complete in this genome):
Step 1: Benzoate => (1R,6S)-1,6-Dihydroxycyclohexa-2,4-diene-1-carboxylate. Benzoate + NADH + H+ + Oxygen <=> (1R,6S)-1,6-Dihydroxycyclohexa-2,4-diene-1-carboxylate + NAD+ (R05621, EC 1.14.12.10). Catalysed by benzoate/toluate 1,2-dioxygenase subunit alpha: xylX (NCGM1900_4009); benzoate/toluate 1,2-dioxygenase subunit beta: xylY (NCGM1900_4010); benzoate/toluate 1,2-dioxygenase reductase component: xylZ (NCGM1900_4011).
Step 2: (1R,6S)-1,6-Dihydroxycyclohexa-2,4-diene-1-carboxylate => Catechol. (1R,6S)-1,6-Dihydroxycyclohexa-2,4-diene-1-carboxylate + NAD+ <=> Catechol + NADH + CO2 + H+ (R00813, EC 1.3.1.25). Catalysed by dihydroxycyclohexadiene carboxylate dehydrogenase: benD (NCGM1900_4012).
Step 3: New starting compound: Toluate => cis-1,2-Dihydroxy-4-methylcyclohexa-3,5-diene-1-carboxylate. Toluate + Oxygen + NADH + H+ <=> cis-1,2-Dihydroxy-4-methylcyclohexa-3,5-diene-1-carboxylate + NAD+ (R05290, EC 1.14.12.-). Catalysed by benzoate/toluate 1,2-dioxygenase subunit alpha: xylX; benzoate/toluate 1,2-dioxygenase subunit beta: xylY; benzoate/toluate 1,2-dioxygenase reductase component: xylZ.
Step 4: cis-1,2-Dihydroxy-4-methylcyclohexa-3,5-diene-1-carboxylate => 4-Methylcatechol. cis-1,2-Dihydroxy-4-methylcyclohexa-3,5-diene-1-carboxylate + NAD+ <=> 4-Methylcatechol + CO2 + NADH + H+ (R05292, EC 1.3.1.67). Catalysed by dihydroxycyclohexadiene carboxylate dehydrogenase: benD.
Step 5: New starting compound: o-Toluate => 1,2-Dihydroxy-6-methylcyclohexa-3,5-dienecarboxylate. o-Toluate + Oxygen + NADH + H+ <=> 1,2-Dihydroxy-6-methylcyclohexa-3,5-dienecarboxylate + NAD+ (R05428, EC 1.14.12.-). Catalysed by benzoate/toluate 1,2-dioxygenase subunit alpha: xylX; benzoate/toluate 1,2-dioxygenase subunit beta: xylY; benzoate/toluate 1,2-dioxygenase reductase component: xylZ.
Step 6: 1,2-Dihydroxy-6-methylcyclohexa-3,5-dienecarboxylate => 2,3-Dihydroxytoluene. 1,2-Dihydroxy-6-methylcyclohexa-3,5-dienecarboxylate + NAD+ <=> 2,3-Dihydroxytoluene + NADH + CO2 + H+ (R05314, EC 1.3.1.68). Catalysed by dihydroxycyclohexadiene carboxylate dehydrogenase: benD.
Step 7: New starting compound: m-Methylbenzoate => 1,6-Dihydroxy-5-methylcyclohexa-2,4-dienecarboxylate. m-Methylbenzoate + NADH + Oxygen + H+ <=> 1,6-Dihydroxy-5-methylcyclohexa-2,4-dienecarboxylate + NAD+ (R05665, EC 1.14.12.-). Catalysed by benzoate/toluate 1,2-dioxygenase subunit alpha: xylX; benzoate/toluate 1,2-dioxygenase subunit beta: xylY; benzoate/toluate 1,2-dioxygenase reductase component: xylZ.
Step 8: 1,6-Dihydroxy-5-methylcyclohexa-2,4-dienecarboxylate => 2,3-Dihydroxytoluene. 1,6-Dihydroxy-5-methylcyclohexa-2,4-dienecarboxylate + NAD+ <=> 2,3-Dihydroxytoluene + CO2 + NADH + H+ (R05309, EC 1.3.1.-). Catalysed by dihydroxycyclohexadiene carboxylate dehydrogenase: benD.

Homoprotocatechuate degradation, homoprotocatechuate => 2-oxohept-3-enedioate (module M00533, complete in this genome):
Step 1: 3,4-Dihydroxyphenylacetate => 2-Hydroxy-5-carboxymethylmuconate semialdehyde. 3,4-Dihydroxyphenylacetate + Oxygen <=> 2-Hydroxy-5-carboxymethylmuconate semialdehyde (R03303, EC 1.13.11.15). Catalysed by 3,4-dihydroxyphenylacetate 2,3-dioxygenase: hpcB (NCGM1900_0836).
Step 2: 2-Hydroxy-5-carboxymethylmuconate semialdehyde => 5-Carboxymethyl-2-hydroxymuconate. 2-Hydroxy-5-carboxymethylmuconate semialdehyde + NAD+ + H2O <=> 5-Carboxymethyl-2-hydroxymuconate + NADH + H+ (R04418, EC 1.2.1.60). Catalysed by 5-carboxymethyl-2-hydroxymuconic-semialdehyde dehydrogenase: hpcC (NCGM1900_0837).
Step 3: 5-Carboxymethyl-2-hydroxymuconate <=> 5-Carboxy-2-oxohept-3-enedioate (R04379, EC 5.3.3.10). Catalysed by 5-carboxymethyl-2-hydroxymuconate isomerase: hpcD (NCGM1900_0835), NCGM1900_4522.
Step 4: 5-Carboxy-2-oxohept-3-enedioate => 2-Hydroxyhepta-2,4-dienedioate. 5-Carboxy-2-oxohept-3-enedioate <=> 2-Hydroxyhepta-2,4-dienedioate + CO2 (R04380, EC 4.1.1.68). Catalysed by 5-oxopent-3-ene-1,2,5-tricarboxylate decarboxylase / 2-hydroxyhepta-2,4-diene-1,7-dioate isomerase: hpaG2 (NCGM1900_0838), hpaG1 (NCGM1900_0839).
Step 5: 2-Hydroxyhepta-2,4-dienedioate => 2-Oxohept-3-enedioate. 2-Oxohept-3-enedioate <=> 2-Hydroxyhepta-2,4-dienedioate (R04134, EC 5.3.3.-). Catalysed by 5-oxopent-3-ene-1,2,5-tricarboxylate decarboxylase / 2-hydroxyhepta-2,4-diene-1,7-dioate isomerase: hpaG2, hpaG1.

Catechol ortho-cleavage, catechol => 3-oxoadipate (module M00568, complete in this genome):
Step 1: Catechol => cis,cis-Muconate. Catechol + Oxygen <=> cis,cis-Muconate (R00817, EC 1.13.11.1). Catalysed by catechol 1,2-dioxygenase: catA (NCGM1900_4022).
Step 2: cis,cis-Muconate <=> (S)-5-Oxo-2,5-dihydrofuran-2-acetate (R06989, EC 5.5.1.1). Catalysed by muconate cycloisomerase: catB (NCGM1900_4020).
Step 3: (S)-5-Oxo-2,5-dihydrofuran-2-acetate <=> 2-Oxo-2,3-dihydrofuran-5-acetate (R06990, EC 5.3.3.4). Catalysed by muconolactone D-isomerase: catC (NCGM1900_4021).
Step 4: 2-Oxo-2,3-dihydrofuran-5-acetate => 3-Oxoadipate. 2-Oxo-2,3-dihydrofuran-5-acetate + H2O <=> 3-Oxoadipate (R02991, EC 3.1.1.24). Catalysed by 3-oxoadipate enol-lactonase: pcaD (NCGM1900_0222), catD (NCGM1900_0492), NCGM1900_3066.

Further reactions:
- p-Cumate => cis-2,3-Dihydroxy-2,3-dihydro-p-cumate. p-Cumate + Oxygen + NADH + H+ <=> cis-2,3-Dihydroxy-2,3-dihydro-p-cumate + NAD+ (R05247, EC 1.14.12.25). Catalysed by p-cumate 2,3-dioxygenase subunit alpha: NCGM1900_4398; p-cumate 2,3-dioxygenase subunit beta: NCGM1900_4396.
- 4-Methylcatechol => 3-Methyl-cis,cis-hexadienedioate. 4-Methylcatechol + Oxygen <=> 3-Methyl-cis,cis-hexadienedioate (R05299, EC 1.13.11.1). Catalysed by catechol 1,2-dioxygenase: catA.
- 3-Methyl-cis,cis-hexadienedioate <=> 3-Methylmuconolactone (R09229, EC 5.5.1.1). Catalysed by muconate cycloisomerase: catB.
- Toluate => cis-1,2-Dihydroxy-4-methylcyclohexa-3,5-diene-1-carboxylate. Toluate + Oxygen + NADPH + H+ <=> cis-1,2-Dihydroxy-4-methylcyclohexa-3,5-diene-1-carboxylate + NADP+ (R05291, EC 1.14.12.-). Catalysed by benzoate/toluate 1,2-dioxygenase subunit alpha: xylX; benzoate/toluate 1,2-dioxygenase subunit beta: xylY; benzoate/toluate 1,2-dioxygenase reductase component: xylZ.
- cis-1,2-Dihydroxy-4-methylcyclohexa-3,5-diene-1-carboxylate => 4-Methylcatechol. cis-1,2-Dihydroxy-4-methylcyclohexa-3,5-diene-1-carboxylate + NADP+ <=> 4-Methylcatechol + CO2 + NADPH + H+ (R05293, EC 1.3.1.67). Catalysed by dihydroxycyclohexadiene carboxylate dehydrogenase: benD.
- 3,4-Dihydroxybenzoate => 3-Carboxy-cis,cis-muconate. 3,4-Dihydroxybenzoate + Oxygen <=> 3-Carboxy-cis,cis-muconate (R01631, EC 1.13.11.3). Catalysed by protocatechuate 3,4-dioxygenase, alpha subunit: pcaG (NCGM1900_0146); protocatechuate 3,4-dioxygenase, beta subunit: pcaH (NCGM1900_0145).
- 3-Carboxy-cis,cis-muconate => 2-Carboxy-2,5-dihydro-5-oxofuran-2-acetate. 2-Carboxy-2,5-dihydro-5-oxofuran-2-acetate <=> 3-Carboxy-cis,cis-muconate (R03307, EC 5.5.1.2). Catalysed by 3-carboxy-cis,cis-muconate cycloisomerase: pcaB (NCGM1900_0221).
- 2-Carboxy-2,5-dihydro-5-oxofuran-2-acetate => 2-Oxo-2,3-dihydrofuran-5-acetate. 2-Carboxy-2,5-dihydro-5-oxofuran-2-acetate <=> 2-Oxo-2,3-dihydrofuran-5-acetate + CO2 (R03470, EC 4.1.1.44). Catalysed by 4-carboxymuconolactone decarboxylase: pcaC (NCGM1900_0223), NCGM1900_2318.
- 4-Hydroxybenzoate => 3,4-Dihydroxybenzoate. 4-Hydroxybenzoate + Oxygen + NADPH + H+ <=> 3,4-Dihydroxybenzoate + NADP+ + H2O (R01298, EC 1.14.13.2). Catalysed by p-hydroxybenzoate 3-monooxygenase: pobA (NCGM1900_0238).
- Benzoate => (1R,6S)-1,6-Dihydroxycyclohexa-2,4-diene-1-carboxylate. Benzoate + NADPH + H+ + Oxygen <=> (1R,6S)-1,6-Dihydroxycyclohexa-2,4-diene-1-carboxylate + NADP+ (R05622, EC 1.14.12.10). Catalysed by benzoate/toluate 1,2-dioxygenase subunit alpha: xylX; benzoate/toluate 1,2-dioxygenase subunit beta: xylY; benzoate/toluate 1,2-dioxygenase reductase component: xylZ.
- Phenol => 4-Hydroxybenzoate. 4-Hydroxybenzoate <=> Phenol + CO2 (R01238, EC 4.1.1.61). Catalysed by flavin prenyltransferase: NCGM1900_0944.
- epsilon-Caprolactone => 6-Hydroxyhexanoic acid. epsilon-Caprolactone + H2O <=> 6-Hydroxyhexanoic acid (R03751, EC 3.1.1.83). Catalysed by epsilon-lactone hydrolase: NCGM1900_4383.
- 4-Hydroxyphenylacetate => 3,4-Dihydroxyphenylacetate. 4-Hydroxyphenylacetate + Oxygen + NADH + H+ <=> 3,4-Dihydroxyphenylacetate + NAD+ + H2O (R02698, EC 1.14.14.9). Catalysed by 4-hydroxyphenylacetate 3-monooxygenase: hpaA (NCGM1900_0869); flavin reductase (NADH): hpaC (NCGM1900_0868).
- (4R,7R)-4-Isopropenyl-7-methyl-2-oxo-oxepanone => (3R)-6-Hydroxy-3-isopropenyl-heptanoate. (4R,7R)-4-Isopropenyl-7-methyl-2-oxo-oxepanone + H2O <=> (3R)-6-Hydroxy-3-isopropenyl-heptanoate (R06390, EC 3.1.1.83). Catalysed by epsilon-lactone hydrolase: NCGM1900_4383.
- 1-Hydroxymethylnaphthalene => 1-Naphthaldehyde. 1-Hydroxymethylnaphthalene + NAD+ <=> 1-Naphthaldehyde + NADH + H+ (R06917, EC 1.1.1.1). Catalysed by S-(hydroxymethyl)glutathione dehydrogenase / alcohol dehydrogenase: adhC (NCGM1900_2647), NCGM1900_3514; alcohol dehydrogenase, propanol-preferring: adhA (NCGM1900_6279).
- (2-Naphthyl)methanol => 2-Naphthaldehyde. (2-Naphthyl)methanol + NAD+ <=> 2-Naphthaldehyde + NADH + H+ (R06927, EC 1.1.1.1). Catalysed by S-(hydroxymethyl)glutathione dehydrogenase / alcohol dehydrogenase: adhC, NCGM1900_3514; alcohol dehydrogenase, propanol-preferring: adhA.
- 2-Fluorobenzoate => 6-Fluorocyclohexadiene-cis,cis-1,2-diol-1-carboxylate. 2-Fluorobenzoate + NADH + H+ + Oxygen <=> 6-Fluorocyclohexadiene-cis,cis-1,2-diol-1-carboxylate + NAD+ (R08101, EC 1.14.12.10). Catalysed by benzoate/toluate 1,2-dioxygenase subunit alpha: xylX; benzoate/toluate 1,2-dioxygenase subunit beta: xylY; benzoate/toluate 1,2-dioxygenase reductase component: xylZ.
- 3-Fluorobenzoate => 5-Fluorocyclohexadiene-cis,cis-1,2-diol-1-carboxylate. 3-Fluorobenzoate + NADH + H+ + Oxygen <=> 5-Fluorocyclohexadiene-cis,cis-1,2-diol-1-carboxylate + NAD+ (R08109, EC 1.14.12.10). Catalysed by benzoate/toluate 1,2-dioxygenase subunit alpha: xylX; benzoate/toluate 1,2-dioxygenase subunit beta: xylY; benzoate/toluate 1,2-dioxygenase reductase component: xylZ.
- 5-Fluorocyclohexadiene-cis,cis-1,2-diol-1-carboxylate => 4-Fluorocatechol. 5-Fluorocyclohexadiene-cis,cis-1,2-diol-1-carboxylate + NAD+ <=> 4-Fluorocatechol + NADH + CO2 + H+ (R08112, EC 1.3.1.25). Catalysed by dihydroxycyclohexadiene carboxylate dehydrogenase: benD.
- 4-Fluorobenzoate => 4-Fluorocyclohexadiene-cis,cis-1,2-diol-1-carboxylate. 4-Fluorobenzoate + NADH + H+ + Oxygen <=> 4-Fluorocyclohexadiene-cis,cis-1,2-diol-1-carboxylate + NAD+ (R08110, EC 1.14.12.10). Catalysed by benzoate/toluate 1,2-dioxygenase subunit alpha: xylX; benzoate/toluate 1,2-dioxygenase subunit beta: xylY; benzoate/toluate 1,2-dioxygenase reductase component: xylZ.
- 4-Fluorocyclohexadiene-cis,cis-1,2-diol-1-carboxylate => 4-Fluorocatechol. 4-Fluorocyclohexadiene-cis,cis-1,2-diol-1-carboxylate + NAD+ <=> 4-Fluorocatechol + NADH + CO2 + H+ (R08113, EC 1.3.1.25). Catalysed by dihydroxycyclohexadiene carboxylate dehydrogenase: benD.

Modules complete in this genome:
- Homoprotocatechuate degradation, homoprotocatechuate => 2-oxohept-3-enedioate (M00533)
- Benzoate degradation, benzoate => catechol / methylbenzoate => methylcatechol (M00551)
- Catechol ortho-cleavage, catechol => 3-oxoadipate (M00568)
